One subsystem of Lactobacillus collinoides DSM 20515 = JCM 1123 (Tjmoutinho/Lactobacillus), a genome-scale metabolic model of Secundilactobacillus collinoides DSM 20515 = JCM 1123: 4 reactions and 3 genes.
The model file names no subsystems; reactions are grouped by the subsystem or pathway that their identifiers have in BiGG, VMH, KEGG or MetaCyc, so a group may be only a fragment of its pathway.

1. rxn04779, EC 3.5.4.-
   H2O + H+ + Cyromazine <-> NH3 + N-Cyclopropylammeline  (cytosol)
   Genes: 1423733_._3_._peg_._1610

2. rxn04780, EC 3.5.4.-
   H2O + H+ + N-Cyclopropylammeline <-> NH3 + N-Cyclopropylammelide  (cytosol)
   Genes: 1423733_._3_._peg_._1610

3. rxn04781, EC 3.5.4.-
   H2O + H+ + N-Cyclopropylammelide <-> Cyanuric acid + Cyclopropylamine  (cytosol)
   Genes: 1423733_._3_._peg_._1610

4. biuret amidohydrolase, EC 3.5.1.84
   H2O + Biuret <-> NH3 + Allophanate  (cytosol)
   Genes: 1423733_._3_._peg_._1958 or 1423733_._3_._peg_._3331

Genes: 1423733_._3_._peg_._1610, 1423733_._3_._peg_._1958, 1423733_._3_._peg_._3331

Subsystem: Atrazine degradation